Rectum.out.p_ctg.gfa.seq.fa.len.circular.fa.192 (ParkinsonLab/ChickenGIT_modeling): glycogen degradation I
Organism: an organism or community that the file does not name
5 reactions and 2 genes.

- Glucose-1-phosphate <=> D-glucose-6-phosphate in the cytosol. alpha-D-Glucose 1-phosphate 1,6-phosphomutase (EC 5.4.2.2, 2.7.5.1), encoded by Rectum_out_p_ctg_gfa_seq_fa_len_circular_558043_559362. KEGG R08639; MetaNetX MNXR102548.
- Ribose 1-phosphate <=> ribose-5-phosphate in the cytosol. D-Ribose 1,5-phosphomutase (EC 5.4.2.7, 2.7.5.6), encoded by Rectum_out_p_ctg_gfa_seq_fa_len_circular_558043_559362 or Rectum_out_p_ctg_gfa_seq_fa_len_circular_656106_654943. MetaNetX MNXR106810.
- alpha-D-Hexose 1-phosphate <=> alpha-D-Hexose 6-phosphate in the cytosol. alpha-D-Hexose 1-phosphate 1,6-phosphomutase (EC 5.4.2.2, 2.7.5.1), encoded by Rectum_out_p_ctg_gfa_seq_fa_len_circular_558043_559362. KEGG R03319; MetaNetX MNXR108091.
- Glucose-1-phosphate <=> beta-D-Glucose 6-phosphate in the cytosol. alpha-D-glucose 1,6-phosphomutase (EC 5.4.2.2, 2.7.5.1), encoded by Rectum_out_p_ctg_gfa_seq_fa_len_circular_558043_559362.
- Ribose 1-phosphate <=> alpha-D-Ribose 5-phosphate in the cytosol. D-Ribose 1,5-phosphomutase (EC 5.4.2.7, 2.7.5.6), encoded by Rectum_out_p_ctg_gfa_seq_fa_len_circular_558043_559362 or Rectum_out_p_ctg_gfa_seq_fa_len_circular_656106_654943.